Cardiolipin Biosynthesis CL(10:0/14:0/i-16:0/a-25:0) (SMP0177719)

Organism: Homo sapiens
Category: Metabolic

Reactions among these elements
1. Dihydroxyacetone phosphate + NADH => Glycerol 3-phosphate + NAD; enzyme: Glycerol-3-phosphate dehydrogenase [NAD(+)], cytoplasmic (GPD1)
2. Decanoyl-CoA + Glycerol 3-phosphate => Coenzyme A + LysoPA(10:0/0:0); enzyme: Glycerol-3-phosphate acyltransferase (GPAM), glycerol-3-phosphate acyltransferase
3. LysoPA(10:0/0:0) + Tetradecanoyl-CoA  => Coenzyme A + PA(10:0/14:0); enzyme: 1-Acyl-sn-glycerol-3-phosphate acyltransferase epsilon

Proteins
Glycerol-3-phosphate dehydrogenase [NAD(+)], cytoplasmic (GPD1, P21695); 1-Acyl-sn-glycerol-3-phosphate acyltransferase epsilon (AGPAT5, Q9NUQ2); Phosphatidate cytidylyltransferase 2 (CDS2, O95674); CDP-diacylglycerol--glycerol-3-phosphate 3-phosphatidyltransferase, mitochondrial (PGS1, Q32NB8); Phosphatidylglycerophosphatase and protein-tyrosine phosphatase 1 (PTPMT1, Q8WUK0); Cardiolipin synthase (CRLS1, Q9UJA2); Glycerol-3-phosphate acyltransferase

Genes in the diagram
GPAM

Metabolites
CDP-DG(10:0/14:0); CDP-DG(i-16:0/a-25:0); Coenzyme A; Cytidine monophosphate; Cytidine triphosphate; Decanoyl-CoA; Dihydroxyacetone phosphate; Glycerol 3-phosphate; Hydrogen Ion; LysoPA(10:0/0:0); NAD; NADH; PA(10:0/14:0); PG(16:0/16:0); PGP(10:0/14:0); Phosphate; Pyrophosphate; Tetradecanoyl-CoA ; Water

Summary
Cardiolipin (CL) is an important component of the inner mitochondrial membrane where it constitutes about 20% of the total lipid composition. It is essential for the optimal function of numerous enzymes that are involved in mitochondrial energy metabolism (Wikipedia). Cardiolipin biosynthesis occurs mainly in the mitochondria, but there also exists an alternative synthesis route for CDP-diacylglycerol that takes place in the endoplasmic reticulum. This second route may supplement this pathway. All membrane-localized enzymes are coloured dark green in the image. First, dihydroxyacetone phosphate (or glycerone phosphate) from glycolysis is used by the cytosolic enzyme glycerol-3-phosphate dehydrogenase [NAD(+)] to synthesize sn-glycerol 3-phosphate. Second, the mitochondrial outer membrane enzyme glycerol-3-phosphate acyltransferase esterifies an acyl-group to the sn-1 position of sn-glycerol 3-phosphate to form 1-acyl-sn-glycerol 3-phosphate (lysophosphatidic acid or LPA). Third, the enzyme 1-acyl-sn-glycerol-3-phosphate acyltransferase converts LPA into phosphatidic acid (PA or 1,2-diacyl-sn-glycerol 3-phosphate) by esterifying an acyl-group to the sn-2 position of the glycerol backbone. PA is then transferred to the inner mitochondrial membrane to continue cardiolipin synthesis. Fourth, magnesium-dependent phosphatidate cytidylyltransferase catalyzes the conversion of PA into CDP-diacylglycerol. Fifth, CDP-diacylglycerol--glycerol-3-phosphate 3-phosphatidyltransferase synthesizes phosphatidylglycerophosphate (PGP). Sixth, phosphatidylglycerophosphatase and protein-tyrosine phosphatase dephosphorylates PGP to form phosphatidylglycerol (PG). Last, cardiolipin synthase catalyzes the synthesis of cardiolipin by transferring a phosphatidyl group from a second CDP-diacylglycerol to PG. It requires a divalent metal cation cofactor.

References
PMID 16678169, PMID 21173190, PMID 22409430, PMID 18238778, PMID 24549054, PMID 7772607, PMID 14702039, PMID 17974005